One subsystem of Model Exported from COBRA Toolbox (emilpaulitz/PCM), a genome-scale metabolic model of an organism or community that the file does not name: 11 reactions and 22 genes.

1. (S)-Malate:NADP+ oxidoreductase(oxaloacetate-decarboxylating), EC 1.1.1.40
   NADP+ + Malate → NADPH + CO2, carbon dioxide + Pyruvate  (chloroplast)
   Genes: EZV62_003771 or lcl_VAHF01000005.1_prot_TXG61457.1_745 or lcl_VAHF01000005.1_prot_TXG61979.1_1267

2. ATP:pyruvate,water phosphotransferase, EC 2.7.9.2
   H2O, water + Adenosine 5-triphosphate + Pyruvate → Orthophosphate + Adenosine 5-monophosphate + Phosphoenolpyruvate + 2 H+, proton  (chloroplast)
   Genes: GRMZM2G412611_T01.CDS
   Note: Evidence and GPR from Uniprot or BRENDA

3. 2-phospho-D-glycerate hydro-lyase (phosphoenolpyruvate-forming), EC 4.2.1.11
   2-Phosphoglycerate ⇌ H2O, water + Phosphoenolpyruvate  (chloroplast)
   Genes: EZV62_024076 or lcl_VAHF01000011.1_prot_TXG51552.1_1394

4. D-Fructose-1,6-bisphosphate 1-phosphohydrolase, EC 3.1.3.11
   H2O, water + Fructose 1,6-bisphosphate → Orthophosphate + 2 H+, proton + D-Fructose 6-phosphate  (chloroplast)
   Genes: EZV62_016560 or lcl_VAHF01000007.1_prot_TXG58731.1_1275

5. (S)-malate:NAD+ oxidoreductase, EC 1.1.1.37
   NAD+ + Malate ⇌ NADH + Oxaloacetate + H+, proton  (chloroplast)
   Genes: EZV62_024258

6. D-glyceraldehyde-3-phosphate:NAD+ oxidoreductase (phosphorylating), EC 1.2.1.12, 1.2.1.59
   NAD+ + Orthophosphate + Glyceraldehyde 3-phosphate ⇌ NADH + H+, proton + 3-Phospho-D-glyceroyl phosphate  (chloroplast)
   Genes: EZV62_006287

7. D-fructose-1,6-bisphosphate D-glyceraldehyde-3-phosphate-lyase (glycerone-phosphate-forming), EC 4.1.2.13
   Fructose 1,6-bisphosphate ⇌ 4 H+, proton + Dihydroxyacetone phosphate + Glyceraldehyde 3-phosphate  (chloroplast)
   Genes: EZV62_011649 or EZV62_018593 or lcl_VAHF01000004.1_prot_TXG64655.1_2231 or lcl_VAHF01000008.1_prot_TXG57280.1_1550

8. D-glyceraldehyde-3-phosphate aldose-ketose-isomerase, EC 5.3.1.1
   Glyceraldehyde 3-phosphate ⇌ Dihydroxyacetone phosphate  (chloroplast)
   Genes: EZV62_011836 or lcl_VAHF01000004.1_prot_TXG64743.1_2319 or lcl_VAHF01000004.1_prot_TXG64744.1_2320 or lcl_VAHF01000004.1_prot_TXG64842.1_2418 or lcl_VAHF01000004.1_prot_TXG64844.1_2420

9. ATP:3-phospho-D-glycerate 1-phosphotransferase, EC 2.7.2.3
   Adenosine 5-triphosphate + 3-Phosphoglycerate ⇌ Adenosine 5-diphosphate + 3-Phospho-D-glyceroyl phosphate  (chloroplast)
   Genes: lcl_VAHF01000002.1_prot_TXG71303.1_3160

10. alpha-D-Glucose 6-phosphate ketol-isomerase, EC 5.3.1.9
   alpha-D-Glucose 6-phosphate ⇌ D-Fructose 6-phosphate  (chloroplast)
   Genes: EZV62_021865

11. D-phosphoglycerate 2,3-phosphomutase, EC 5.4.2.11, 5.4.2.12
   2-Phosphoglycerate ⇌ 3-Phosphoglycerate  (chloroplast)
   Genes: EZV62_022021

Genes: EZV62_003771, lcl_VAHF01000005.1_prot_TXG61457.1_745, lcl_VAHF01000005.1_prot_TXG61979.1_1267, EZV62_024258, EZV62_024076, lcl_VAHF01000011.1_prot_TXG51552.1_1394, EZV62_016560, lcl_VAHF01000007.1_prot_TXG58731.1_1275, EZV62_011836, lcl_VAHF01000004.1_prot_TXG64743.1_2319, lcl_VAHF01000004.1_prot_TXG64744.1_2320, lcl_VAHF01000004.1_prot_TXG64842.1_2418, lcl_VAHF01000004.1_prot_TXG64844.1_2420, EZV62_006287, EZV62_011649, EZV62_018593, lcl_VAHF01000004.1_prot_TXG64655.1_2231, lcl_VAHF01000008.1_prot_TXG57280.1_1550, lcl_VAHF01000002.1_prot_TXG71303.1_3160, EZV62_022021, EZV62_021865, GRMZM2G412611_T01.CDS

Subsystem: MetaCyc:gluconeogenesis I